L-cysteine biosynthesis III (from L-homocysteine) in Nostoc punctiforme
Subsystem of Nostoc-punctiforme (paromita98/RECONSTRUCTION-OF-GENOME-SCALE-METABOLIC-MODEL), a genome-scale metabolic model of Nostoc punctiforme. It holds 6 reactions and 1 gene.

1. L-cystathionine cysteine-lyase (deaminating; 2-oxobutanoate-forming) (rxn00742_c0), EC 4.4.1.1, 4.2.1.15
   H2O + Cystathionine → NH3 + 2-Oxobutyrate + L-Cysteine  (cytosol)
   Genes: NC_010628_1_7942964_7941672

2. L-Cysteine hydrogen-sulfide-lyase (deaminating; pyruvate-forming) (rxn00566_c0), EC 4.4.1.1, 4.2.1.15
   H2O + L-Cysteine → H+ + Pyruvate + NH3 + H2S  (cytosol)
   Genes: NC_010628_1_7942964_7941672
   KEGG R00782; MetaNetX MNXR96994

3. L-Cystine L-Cysteine-lyase (deaminating) (rxn01735_c0), EC 4.4.1.1, 4.2.1.15
   H2O + L-Cystine ⇌ Pyruvate + NH3 + Thiocysteine  (cytosol)
   Genes: NC_010628_1_7942964_7941672
   KEGG R02408; MetaNetX MNXR96943

4. Selenomethionine methanethiol-lyase (deaminating) (rxn03263_c0), EC 4.4.1.11
   H2O + Selenomethionine ⇌ NH3 + 2-Oxobutyrate + Methaneselenol  (cytosol)
   Genes: NC_010628_1_7942964_7941672
   KEGG R04770; MetaNetX MNXR109104

5. Selenocystathionine Lysteine-lyase (deaminating) (rxn03374_c0), EC 4.4.1.1, 4.2.1.15
   H2O + Selenocystathionine ⇌ NH3 + 2-Oxobutyrate + Selenocysteine  (cytosol)
   Genes: NC_010628_1_7942964_7941672
   KEGG R04930; MetaNetX MNXR104315

6. 2-Aminobut-2-enoate aminohydrolase (spontaneous) (rxn14167_c0), EC 4.4.1.2
   H2O + 2-Aminobut-2-enoate → NH3 + 2-Oxobutyrate  (cytosol)
   Genes: NC_010628_1_7942964_7941672
   KEGG R08637; MetaNetX MNXR112157